AGORA2 Salmonella enterica subsp enterica serovar Agona str 56 O 08, a genome-scale metabolic model of Salmonella enterica subsp enterica serovar Agona str 56 O 08: subsystems with one or two reactions

Toluene degradation
- (Hydroxymethylphenyl)succinyl-CoA + Nicotinamide adenine dinucleotide ⇌ Benzoylsuccinyl-CoA + proton + Nicotinamide adenine dinucleotide - reduced in the cytosol. (3S)-3-Hydroxyacyl-CoA:NAD+ oxidoreductase, encoded by SA56_RS07575 or SA56_RS24735.
- 4-Methylmuconolactone ⇌ 3-Methylmuconolactone in the cytosol. 4-Carboxymethyl-4-methylbut-2-en-1,4-olide methylmutase, encoded by WP_000098736.1.

Carbon fixation pathways in prokaryotes
- 3-hydroxypropanoyl-CoA(4-) ⇌ Water + acryloyl-CoA(4-) in the cytosol. 3-Hydroxypropionyl-CoA hydro-lyase, encoded by (SA56_RS24735 or SA56_RS07575) or (WP_001069128.1 or SA56_RS16980).

alpha-Linolenic acid metabolism
- 8-[(1R,2R)-3-Oxo-2-{(Z)-pent-2-enyl}cyclopentyl]octanoate + Nicotinamide adenine dinucleotide phosphate ⇌ 9(S),13(S)-12-Oxo-PDA + proton + Nicotinamide adenine dinucleotide phosphate - reduced in the cytosol. 8-[(1R,2R)-3-oxo-2-{(Z)-pent-2-enyl}cyclopentyl]octanoate:NADP+ 4-oxidoreductase, encoded by WP_000814346.1.

Glycine, serine and threonine metabolism
- 2-Aminobut-2-enoate + Water ⇌ 2-Oxobutanoate + Ammonium in the cytosol. 2-Aminobut-2-enoate aminohydrolase (spontaneous), encoded by SA56_RS17295.

Phosphonate and phosphinate metabolism
- (2-Aminoethyl)phosphonate + Pyruvate → L-alanine + Phosphonoacetaldehyde in the cytosol. 2 aminoethylphosphonate pyruvate transaminase (EC 2.6.1.37), encoded by SA56_RS08540.

Atrazine degradation
- Biuret + Water ⇌ Allophanate + Ammonium in the cytosol. biuret amidohydrolase, encoded by SA56_RS27740 or WP_000114987.1.
- Biuret + Water + proton ⇌ Carbon dioxide + Ammonium + Urea in the cytosol. Biuret amidohydrolase, encoded by SA56_RS27740 or WP_000114987.1.

Transport, extracellular
- Benzamide [extracellular space] ⇌ Benzamide [periplasm]. Benzamide diffusion extracellular to periplasm, no gene assigned.

Benzoate degradation
- cis-1,2-dihydroxycyclohexa-3,5-diene-1-carboxylate + Nicotinamide adenine dinucleotide → Catechol + Carbon dioxide + proton + Nicotinamide adenine dinucleotide - reduced in the cytosol. 1,2-dihydrodihydroxybenzoate dehydrogenase (EC 1.3.1.25), encoded by WP_001112174.1.
- 4-Carboxy-2-hydroxymuconate semialdehyde + Water ⇌ 4-Carboxy-2-oxo-4-pentenoate + Formate + proton in the cytosol. 4-Carboxy-2-hydroxymuconate semialdehyde Hydrolase, encoded by WP_001098923.1 or SA56_RS21970.

C5-branched dibasic acid metabolism
- (3S)-Citryl-CoA ⇌ Acetyl-CoA + proton + Oxaloacetate in the cytosol. (3S)-citryl-CoA oxaloacetate-lyase (acetyl-CoA-forming), encoded by WP_000478653.1 or SA56_RS20590.

Oxidative phosphorylation
- 2 Ferrocytochrome C + Hydrogen peroxide + 2 proton → 2 Ferricytochrome c + 2 Water in the cytosol. Cytochrome c peroxidase (EC 1.11.1.5), encoded by WP_000724476.1.
- Water + Diphosphate → proton + 2 hydrogenphosphate in the cytosol. Inorganic Diphosphatase (EC 3.6.1.1), encoded by (SA56_RS26915 or WP_000055079.1) or WP_001231950.1.

Biosynthesis of siderophore group nonribosomal peptides
- Water + Isochorismate → 2,3-Dihydro-2,3-dihydroxybenzoate + Pyruvate in the cytosol. isochorismatase (EC 3.3.2.1), encoded by SA56_RS09300 or WP_001007164.1.
- 2,3-Dihydro-2,3-dihydroxybenzoate + Nicotinamide adenine dinucleotide ⇌ 2,3-Dihydroxybenzoate + proton + Nicotinamide adenine dinucleotide - reduced in the cytosol. 2,3-dihydro-2,3-dihydroxybenzoate dehydrogenase (EC 1.3.1.28), encoded by SA56_RS09305.

Nicotine degradation
- 2,6-Dihydroxypseudooxynicotine + Water ⇌ 2,6-Dihydroxypyridine + 4-Methylaminobutyrate + proton in the cytosol. 2,6-dihydroxypseudooxynicotine hydrolase, encoded by WP_001098923.1 or SA56_RS21970.
- 2,3-Dimethylmalate ⇌ Propionate + Pyruvate in the cytosol. 2,3-Dimethylmalate pyruvate-lyase, encoded by WP_000640013.1.

tRNA Charging
- L-Glutamyl-tRNA(Glu) + proton + Nicotinamide adenine dinucleotide phosphate - reduced → L-Glutamate 1-semialdehyde + Nicotinamide adenine dinucleotide phosphate + tRNA (Glu) in the cytosol. glutamyl-tRNA reductase (EC 1.2.1.70), encoded by WP_000173208.1 or SA56_RS16505.
- ATP + L-glutamate + tRNA (Glu) → AMP + L-Glutamyl-tRNA(Glu) + Diphosphate in the cytosol. Glutamyl-tRNA synthetase (EC 6.1.1.17), encoded by SA56_RS07700.

Inorganic ion metabolism
- Mercury + Nicotinamide adenine dinucleotide phosphate ⇌ proton + Hg2+ + Nicotinamide adenine dinucleotide phosphate - reduced in the cytosol. Hg:NADP+ oxidoreductase, encoded by SA56_RS21845.

Xylene degradation
- 2-Hydroxy-6-oxo-7-methylocta-2,4-dienoate + Water ⇌ proton + Isobutyrate, 2-Methylpropanoate + 2-Oxopent-4-enoate in the cytosol. 2-Hydroxy-6-oxo-7-methylocta-2,4-dienoate acylhydrolase, encoded by WP_001098923.1 or SA56_RS21970.
- Acetate + proton + 2-Oxopent-4-enoate ⇌ 2-Hydroxy-6-oxo-hept-2,4-dienoate + Water in the cytosol. 2-hydroxymuconic semi-aldehyde (m-xylene), encoded by WP_001098923.1 or SA56_RS21970.

Arachidonic acid metabolism
- 5(S)-HPETE(1-) + 2 Reduced glutathione → 5(S)-HETE + Oxidized glutathione + Water in the cytosol. Glutathione Peroxidase (EC 1.11.1.9), encoded by WP_001181566.1 or SA56_RS12440.

Histone phosphorylation
- Protein serine ⇌ [Protein]-D-serine in the cytosol. [Protein]-L-serine epimerase, encoded by WP_000201803.1 or SA56_RS23410.
- ATP + Protein histidine → ADP + proton + Protein N-pros-phosphohistidine in the cytosol. ATP:protein-L-histidine N(pi)-phosphotransferase, encoded by WP_000095689.1 or SA56_RS07330 or SA56_RS13895.

Limonene and pinene degradation
- cis-2-Methyl-5-isopropylhexa-2,5-dienal + Water + Nicotinamide adenine dinucleotide ⇌ cis-2-Methyl-5-isopropylhexa-2,5-dienoic acid + 2 proton + Nicotinamide adenine dinucleotide - reduced in the cytosol. cis-2-Methyl-5-isopropylhexa-2,5-dienal dehydrogenase, encoded by SA56_RS13210 or WP_000799940.1 or WP_001289141.1.
- Water + Nicotinamide adenine dinucleotide + trans-2-Methyl-5-isopropylhexa-2,5-dienal ⇌ 2 proton + Nicotinamide adenine dinucleotide - reduced + trans-2-Methyl-5-isopropylhexa-2,5-dienoic acid in the cytosol. trans-2-Methyl-5-isopropylhexa-2,5-dienal dehydrogenase, encoded by WP_000799940.1 or WP_001289141.1 or SA56_RS13210.

Naphthalene degradation
- 2-Methylnaphthalene + Fumarate → Naphthyl-2-methyl-succinic acid in the cytosol. Spore photoproduct lyase (EC 4.1.99.-), encoded by WP_001076978.1.
- Naphthyl-2-methyl-succinic acid + Succinyl-CoA ⇌ Naphthyl-2-methyl-succinyl-CoA + Succinate in the cytosol. Acetyl-CoA:acetoacetyl-CoA transferase, alpha subunit (EC 2.8.3.8) (EC 2.8.3.-), encoded by SA56_RS12360 and SA56_RS12360.

D-Arginine and D-ornithine metabolism
- Ornithine ⇌ D-ornithinium(1+) in the cytosol. Ornithine racemase, encoded by SA56_RS07575 or SA56_RS24735.

Oxalate metabolism
- ATP + Coenzyme A + proton + oxalate(2-) ⇌ AMP + oxalyl-CoA + Diphosphate in the cytosol. Oxalate:CoA ligase (AMP-forming) (EC 6.2.1.8), encoded by WP_000153653.1 or SA56_RS21940.

Cyanoamino acid metabolism
- (Z)-Phenylacetaldehyde oxime ⇌ Benzyl cyanide + Water in the cytosol. (Z)-phenylacetaldehyde-oxime hydro-lyase, encoded by WP_000197892.1 or SA56_RS22980 or SA56_RS16630.

Aminophosphonate metabolism
- Water + Phosphonoacetaldehyde → Acetaldehyde + hydrogenphosphate in the cytosol. phosphonoacetaldehyde hydrolase (EC 3.11.1.1), encoded by WP_001079739.1 or SA56_RS08545.

CoA catabolism
- Water + pantetheine → cysteaminium + (R)-Pantothenate in the cytosol. (R)-Pantetheine Amidohydrolase (EC 3.5.1.92), encoded by SA56_RS20060 or WP_000368450.1.
- N-[(R)-pantothenoyl]-L-cysteinate + ATP ⇌ N-((R)-4-Phosphopantothenoyl)-L-cysteine + ADP + proton in the cytosol. ATP:Pantothenate 4-Phosphotransferase (EC 2.7.1.33), encoded by SA56_RS20910.

Lipoate metabolism
- ATP + Lipoate ⇌ lipoyl-AMP(1-) + Diphosphate in the cytosol. RE1944 (EC 2.3.1.65), encoded by SA56_RS15585 or SA56_RS15580.

Phosphatidylinositol phosphate metabolism
- Water + 1-phosphatidyl-1D-myo-inositol 3-phosphate(3-) ⇌ 1-phosphatidyl-1D-myo-inositol(1-) + hydrogenphosphate in the cytosol. RE3270C, encoded by WP_000106854.1.

Carbon fixation in photosynthetic organisms
- Water + Sedoheptulose 1,7-bisphosphate → hydrogenphosphate + Sedoheptulose 7-phosphate in the cytosol. Sedoheptulose 1,7-bisphosphate 1-phosphohydrolase, encoded by SA56_RS21740.

Isoquinoline alkaloid biosynthesis
- 5-Hydroxyxanthotoxin + S-Adenosyl-L-methionine ⇌ S-Adenosyl-L-homocysteine + 5,8-Dimethoxypsoralen + proton in the cytosol. S-Adenosyl-L-methionine:5-hydroxyfuranocoumarin O-methyltransferase, encoded by WP_006493488.1.
- S-Adenosyl-L-methionine + Phospholipid olefinic fatty acid ⇌ S-Adenosyl-L-homocysteine + proton + Phospholipid methylene fatty acid in the cytosol. S-Adenosyl-L-methionine:unsaturated-phospholipid methyltransferase, encoded by SA56_RS24795.

Bile acid synthesis
- Nicotinamide adenine dinucleotide + 5beta-cholestane-3alpha,7alpha,26-triol ⇌ proton + Nicotinamide adenine dinucleotide - reduced + 3alpha,7alpha-dihydroxy-5beta-cholestan-26-al in the cytosol. Alcohol Dehydrogenase Bile Acid Biosynthesis, encoded by SA56_RS26565 or SA56_RS19085 or SA56_RS18170 or WP_000152567.1 or WP_000864936.1.